NAD Metabolism in an organism or community that the file does not name
Subsystem of P1_B3 (Mvgnu/glyclact), a genome-scale metabolic model of an organism or community that the file does not name. It holds 3 reactions and 4 genes.
The model file names no subsystems; reactions are grouped by the subsystem or pathway that their identifiers have in BiGG, VMH, KEGG or MetaCyc, so a group may be only a fragment of its pathway.

1. Nicotinate-mononucleotide adenylyltransferase, EC 6.3.5.1
   ATP + Deamino-NAD+ + L-Glutamine + H2O => AMP + L-Glutamate + H+ + NAD+ + Diphosphate  (cytosol)
   Genes: BBFJKGGH_02806 or BBFJKGGH_03970

2. Purine nucleoside phosphorylase, EC 2.4.2.1
   Phosphate + N Ribosylnicotinamide <=> H+ + Nicotinamide + Alpha-D-Ribose 1-phosphate  (cytosol)
   Genes: BBFJKGGH_03367 or BBFJKGGH_03747

3. Nucleotide phosphatase, EC 2.4.2.1
   H+ + Nicotinate + Alpha-D-Ribose 1-phosphate => Nicotinate D-ribonucleoside + Phosphate  (cytosol)